Exchange and demand reactions in Castellaniella defragrans 65Phen
Subsystem of KBase model GCF_000612685.1, a genome-scale metabolic model of Castellaniella defragrans 65Phen. It holds 104 reactions.

Boundary reactions, extracellular space, leaves the system: Gly-Gln; BET; Gly-Cys; L-Aspartate; Cytosine; D-Mannitol; L-methionine R-oxide; Sulfoacetate; hexanesulfonate; Gly-Met; Taurine; Spermidine; L-Cysteate; gly-asp-L; Vitamin B12; N-Acetyl-D-glucosamine; Fumarate; Gly-Phe; Glycerol-3-phosphate; Isethionate; Thiamin; D-Methionine; Sorbitol; Hg2+; Sucrose; Maltose; MOPS; Ala-His; Uracil; Ursin; Cys-Gly; H2S2O3; L-Glutamine; Ala-Gln; L-Valine; Cd2+; Cbl; L-alanylglycine; Ala-Leu; L-Methionine S-oxide; L-Glutamate; GLUM; L-Histidine; Pb; L-Methionine; Allantoin; Arsenate; CO2; Succinate; Vitamin B12r; Gly-Tyr; ala-L-asp-L; Gly-Leu; methanesulfonate; ala-L-glu-L; L-Lysine; gly-glu-L; met-L-ala-L; ocdca; L-Tyrosine; Palmitate; L-Tryptophan; L-Leucine; 4-Hydroxy-benzylalcohol; Arsenite; gly-pro-L; Myristic acid; PPi; Putrescine; TRHL; L-Proline; ethanesulfonate; Salicin; L-Isoleucine; Dulcose; D-Mannose; L-Phenylalanine; XAN; HYXN; butanesulfonate; ala-L-Thr-L; Fe(III)dicitrate; gly-asn-L; Citrate; D-Fructose.

Boundary reactions, extracellular space, both ways: Ca2+; O2; H+; Sulfate; Cl-; Mn2+; fe3; K+; Co2+; Phosphate; Cu2+; Zn2+; Mg; D-Glucose; NH3; Na+; H2O.

Boundary reactions, cytosol, leaves the system: Biomass; S-Adenosyl-4-methylthio-2-oxobutanoate.